One subsystem of 37915.26 (emmamglass/ProbioticsAndWomensHealth), a genome-scale metabolic model of Dietzia maris: 12 reactions and 23 genes.
The model file names no subsystems; reactions are grouped by the subsystem or pathway that their identifiers have in BiGG, VMH, KEGG or MetaCyc, so a group may be only a fragment of its pathway.
The model names genes by KEGG entries, such as ase:ACPL_7655. These are probably homologs, not this organism's own genes.

- Q + Succinate <=> Fumarate + QH2 in the cytosol. Complex_II (EC 1.3.5.1), encoded by ase:ACPL_7655 or dpc:A6048_09430 or dit:C3V38_10475 or tbe:Trebr_0465 or dpc:A6048_09425 or dpc:A6048_04445 or dit:C3V38_10465 or caba:SBC2_75270 or dpc:A6048_04435 or fbl:Fbal_2260 or dpc:A6048_09420.
- L-Malate <=> H2O + Fumarate in the cytosol. Fumarate Hydratase (EC 4.2.1.2), encoded by dlu:A6035_10025 or dit:C3V38_00040.
- NAD + L-Malate <=> NADH + Oxaloacetate + H+ in the cytosol. Malate Dehydrogenase (Nad) (EC 1.1.1.299, 1.1.1.37), encoded by dlu:A6035_05630.
- H2O + Acetyl-CoA + Oxaloacetate => CoA + H+ + Citrate in the cytosol. Citrate Synthase (EC 2.3.3.1, 2.3.3.16, 2.3.3.3), encoded by diz:CT688_04015.
- Citrate <=> H2O + cis-Aconitate in the cytosol. Aconitate Hydratase (EC 4.2.1.3, 4.2.1.4), encoded by dlu:A6035_12570 or diz:CT688_08100.
- cis-Aconitate + H2O <=> Isocitrate in the cytosol. Aconitate Hydratase, Cytoplasmic, Putative / Citrate Hydro-Lyase/Aconitase, Putative (EC 4.2.1.3), encoded by dlu:A6035_12570 or diz:CT688_08100.
- NADP + Isocitrate <=> NADPH + H+ + Oxalosuccinate in the cytosol. Isocitrate:Nadp+ Oxidoreductase (EC 1.1.1.42), encoded by dpc:A6048_10390 or dlu:A6035_04595.
- Oxalosuccinate + H+ => CO2 + 2-Oxoglutarate in the cytosol. IDH (ambiguous) (EC 1.1.1.42, 4.1.1.-), encoded by dpc:A6048_10390 or dlu:A6035_04595.
- 2-Oxoglutarate + TPP + H+ => 3-Carboxy-1-hydroxypropyl-ThPP + CO2 in the cytosol. 2-Oxoglutarate Dehydrogenase E1 Component, Putative / Oxoglutarate Decarboxylase, Putative / Alpha-Ketoglutaric Dehydrogenase, Putative (EC 1.2.4.2), encoded by cdi:DIP1002.
- 3-Carboxy-1-hydroxypropyl-ThPP + Enzyme N6-(lipoyl)lysine <=> TPP + S-Succinyldihydrolipoamide-E in the cytosol. 2-oxoglutarate dehydrogenase E1 component, putative / oxoglutarate decarboxylase, putative / alpha-ketoglutaric dehydrogenase, putative (EC 1.2.4.2), encoded by cdi:DIP1002.
- Succinyl-CoA + Dihydrolipoamide-E <=> S-Succinyldihydrolipoamide-E + CoA in the cytosol. 2-oxoacid dehydrogenase family protein (EC 2.3.1.61), encoded by dit:C3V38_11915.
- ATP + CoA + Succinate <=> ADP + Phosphate + Succinyl-CoA in the cytosol. Succinate Thiokinase (EC 6.2.1.5), encoded by dit:C3V38_01255 or dlu:A6035_11065.

Genes: ase:ACPL_7655, dpc:A6048_09430, dit:C3V38_10475, tbe:Trebr_0465, dpc:A6048_09425, dpc:A6048_04445, dit:C3V38_10465, caba:SBC2_75270, dpc:A6048_04435, fbl:Fbal_2260, dpc:A6048_09420, dit:C3V38_11915, dlu:A6035_10025, dit:C3V38_00040, dlu:A6035_12570, diz:CT688_08100, dpc:A6048_10390, dlu:A6035_04595, dlu:A6035_05630, dit:C3V38_01255, dlu:A6035_11065, cdi:DIP1002, diz:CT688_04015

Subsystem: Citrate cycle (TCA cycle)